Fatty acid biosynthesis in Escherichia coli H299
Subsystem of AGORA2 Escherichia coli H299, a genome-scale metabolic model of Escherichia coli H299, version 2.01. It holds 3 reactions and 2 genes.

1. 3-Hydroxy-OPC4-CoA :NAD+ Oxidoreductase (HOPC4OR)
   3-Hydroxy-OPC4-CoA + NAD+ ⇌ 3-Oxo-OPC4-CoA + H+ + NADH  (cytosol)
   Genes: ECOG_RS09650 or ECOG_RS02055

2. 3-Hydroxy-OPC6-CoA:NAD+ Oxidoreductase (HOPC6OR)
   3-Hydroxy-OPC6-CoA + NAD+ ⇌ 3-Oxo-OPC6-CoA + H+ + NADH  (cytosol)
   Genes: ECOG_RS02055 or ECOG_RS09650

3. 3-Hydroxy-OPC8-CoA:NAD+ Oxidoreductase (HOPC8OR)
   3-Hydroxy-OPC8-CoA + NAD+ ⇌ 3-Oxo-OPC8-CoA + H+ + NADH  (cytosol)
   Genes: ECOG_RS09650 or ECOG_RS02055

Genes: ECOG_RS09650, ECOG_RS02055